One subsystem of AGORA2 Escherichia coli p0305293 11, a genome-scale metabolic model of Escherichia coli p0305293 11, version 2.01: 18 reactions and 8 genes.

1. Hydrolysis of L-alanyl-L-aspartate, EC 3.4.11.23
   L-alanyl-L-aspartate + H2O <=> L-alanine + L-aspartate  (cytosol)
   Genes: ECP030529311_RS02660 or ECP030529311_RS25235 or ECP030529311_RS14875 or ECP030529311_RS07075 or ECP030529311_RS03165 or ECP030529311_RS06540 or ECP030529311_RS15540 or (ECP030529311_RS25745 or ECP030529311_RS06540)

2. Hydrolysis of L-alanyl-L-glutamine, EC 3.4.11.23
   L-alanyl-L-glutamine + H2O <=> L-alanine + L-glutamine  (cytosol)
   Genes: ECP030529311_RS02660 or ECP030529311_RS25235 or ECP030529311_RS14875 or ECP030529311_RS07075 or ECP030529311_RS03165 or ECP030529311_RS06540 or ECP030529311_RS15540 or (ECP030529311_RS25745 or ECP030529311_RS06540)

3. Hydrolysis of L-alanyl-L-glutamate, EC 3.4.11.23
   L-alanyl-L-glutamate + H2O <=> L-alanine + L-glutamate  (cytosol)
   Genes: ECP030529311_RS02660 or ECP030529311_RS25235 or ECP030529311_RS14875 or ECP030529311_RS07075 or ECP030529311_RS03165 or ECP030529311_RS06540 or ECP030529311_RS15540 or (ECP030529311_RS25745 or ECP030529311_RS06540)

4. Hydrolysis of L-alanylglycine, EC 3.4.11.23
   L-alanylglycine + H2O <=> L-alanine + Glycine  (cytosol)
   Genes: ECP030529311_RS02660 or ECP030529311_RS25235 or ECP030529311_RS14875 or ECP030529311_RS07075 or ECP030529311_RS03165 or ECP030529311_RS06540 or ECP030529311_RS15540 or (ECP030529311_RS25745 or ECP030529311_RS06540)

5. Hydrolysis of L-alanyl-L-histidine, EC 3.4.11.23
   L-alanyl-L-histidine + H2O <=> L-alanine + L-histidine  (cytosol)
   Genes: ECP030529311_RS02660 or ECP030529311_RS25235 or ECP030529311_RS14875 or ECP030529311_RS07075 or ECP030529311_RS03165 or ECP030529311_RS06540 or ECP030529311_RS15540 or (ECP030529311_RS06540 or ECP030529311_RS25745)

6. Hydrolysis of L-alanyl-L-leucine, EC 3.4.11.23
   L-alanyl-L-leucine + H2O <=> L-alanine + L-leucine  (cytosol)
   Genes: ECP030529311_RS02660 or ECP030529311_RS25235 or ECP030529311_RS14875 or ECP030529311_RS07075 or ECP030529311_RS03165 or ECP030529311_RS06540 or ECP030529311_RS15540 or (ECP030529311_RS25745 or ECP030529311_RS06540)

7. Hydrolysis of L-alanyl-L-threonine, EC 3.4.11.23
   L-alanyl-L-threonine + H2O <=> L-alanine + L-threonine  (cytosol)
   Genes: ECP030529311_RS02660 or ECP030529311_RS25235 or ECP030529311_RS14875 or ECP030529311_RS07075 or ECP030529311_RS03165 or ECP030529311_RS06540 or ECP030529311_RS15540 or (ECP030529311_RS06540 or ECP030529311_RS25745)

8. Hydrolysis of L-methionyl-L-alanine, EC 3.4.11.23
   H2O + L-methionyl-L-alanine <=> L-alanine + L-methionine  (cytosol)
   Genes: ECP030529311_RS02660 or ECP030529311_RS25235 or ECP030529311_RS14875 or ECP030529311_RS07075 or ECP030529311_RS03165 or ECP030529311_RS06540 or ECP030529311_RS15540 or (ECP030529311_RS25745 or ECP030529311_RS06540)

9. Hydrolysis of Glycyl-L-methionine, EC 3.4.11.23
   Glycyl-L-methionine + H2O <=> Glycine + L-methionine  (cytosol)
   Genes: ECP030529311_RS02660 or ECP030529311_RS25235 or ECP030529311_RS14875 or ECP030529311_RS07075 or ECP030529311_RS03165 or ECP030529311_RS06540 or ECP030529311_RS15540 or (ECP030529311_RS25745 or ECP030529311_RS06540)

10. Hydrolysis of Glycyl-L-asparagine, EC 3.4.11.23
   Glycyl-L-asparagine + H2O <=> L-asparagine + Glycine  (cytosol)
   Genes: ECP030529311_RS02660 or ECP030529311_RS25235 or ECP030529311_RS14875 or ECP030529311_RS07075 or ECP030529311_RS03165 or ECP030529311_RS06540 or ECP030529311_RS15540 or (ECP030529311_RS25745 or ECP030529311_RS06540)

11. Hydrolysis of Glycyl-L-aspartate, EC 3.4.11.23
   Glycyl-L-aspartate + H2O <=> L-aspartate + Glycine  (cytosol)
   Genes: ECP030529311_RS02660 or ECP030529311_RS25235 or ECP030529311_RS14875 or ECP030529311_RS07075 or ECP030529311_RS03165 or ECP030529311_RS06540 or ECP030529311_RS15540 or (ECP030529311_RS25745 or ECP030529311_RS06540)

12. Hydrolysis of Glycyl-L-glutamine, EC 3.4.11.23
   Glycyl-L-glutamine + H2O <=> L-glutamine + Glycine  (cytosol)
   Genes: ECP030529311_RS02660 or ECP030529311_RS25235 or ECP030529311_RS14875 or ECP030529311_RS07075 or ECP030529311_RS03165 or ECP030529311_RS06540 or ECP030529311_RS15540 or (ECP030529311_RS25745 or ECP030529311_RS06540)

13. Hydrolysis of Glycyl-L-glutamate, EC 3.4.11.23
   Glycyl-L-glutamate + H2O <=> L-glutamate + Glycine  (cytosol)
   Genes: ECP030529311_RS02660 or ECP030529311_RS25235 or ECP030529311_RS14875 or ECP030529311_RS07075 or ECP030529311_RS03165 or ECP030529311_RS06540 or ECP030529311_RS15540 or (ECP030529311_RS25745 or ECP030529311_RS06540)

14. Hydrolysis of Glycylleucine, EC 3.4.11.2
   Glycylleucine + H2O <=> Glycine + L-leucine  (cytosol)
   Genes: ECP030529311_RS02660 or ECP030529311_RS25235 or ECP030529311_RS14875 or ECP030529311_RS07075 or ECP030529311_RS03165 or ECP030529311_RS06540 or ECP030529311_RS15540 or (ECP030529311_RS06540 or ECP030529311_RS25745)

15. Hydrolysis of Glycylphenylalanine, EC 3.4.11.2
   Glycylphenylalanine + H2O <=> Glycine + L-phenylalanine  (cytosol)
   Genes: ECP030529311_RS02660 or ECP030529311_RS25235 or ECP030529311_RS14875 or ECP030529311_RS07075 or ECP030529311_RS03165 or ECP030529311_RS06540 or ECP030529311_RS15540 or (ECP030529311_RS25745 or ECP030529311_RS06540)

16. Hydrolysis of Prolylglycine, EC 3.4.13.18
   Glycylproline + H2O <=> Glycine + L-proline  (cytosol)
   Genes: ECP030529311_RS02660 or ECP030529311_RS25235 or ECP030529311_RS14875 or ECP030529311_RS07075 or ECP030529311_RS03165 or ECP030529311_RS06540 or ECP030529311_RS15540 or (ECP030529311_RS06540 or ECP030529311_RS25745)

17. Hydrolysis of Glycyl-L-tyrosine, EC 3.4.11.23
   Glycyl-L-tyrosine + H2O <=> Glycine + L-tyrosine  (cytosol)
   Genes: ECP030529311_RS02660 or ECP030529311_RS25235 or ECP030529311_RS14875 or ECP030529311_RS07075 or ECP030529311_RS03165 or ECP030529311_RS06540 or ECP030529311_RS15540 or (ECP030529311_RS06540 or ECP030529311_RS25745)

18. Gly-Cys aminopeptidase
   Gly-Cys + H2O => L-cysteine + Glycine  (cytosol)
   Genes: ECP030529311_RS02660 or ECP030529311_RS25235 or ECP030529311_RS14875 or ECP030529311_RS07075 or ECP030529311_RS03165 or ECP030529311_RS06540 or ECP030529311_RS15540 or (ECP030529311_RS06540 or ECP030529311_RS25745)

Subsystem: Peptide metabolism